Glycine, serine and threonine metabolism in an organism or community that the file does not name
Subsystem of SRR9275557.asm1 (Gibbons-Lab/2021_microbiome_course_data), a genome-scale metabolic model of an organism or community that the file does not name. It holds 7 reactions and 8 genes.
The model file names no subsystems; reactions are grouped by the subsystem or pathway that their identifiers have in BiGG, VMH, KEGG or MetaCyc, so a group may be only a fragment of its pathway.

1. CHOLD3
   Choline + NADP+ → Betaine aldehyde + H+ + NADPH  (cytosol)
   Genes: k141_17_97 or k141_32_99

2. DABAAT, EC 2.6.1.76
   L-2,4-Diaminobutanoate + 2-Oxoglutarate + H+ → L-Aspartate 4-semialdehyde + L-Glutamate  (cytosol)
   Genes: k141_35_42

3. Glycine-cleavage complex, EC 1.4.4.2
   Glycine + H+ + Lipoylprotein S2X → S Aminomethyldihydrolipoylprotein CH6NS2X + CO2  (cytosol)
   Genes: k141_59_8 or (k141_32_51 and k141_59_8)

4. 2-Oxobutanoate dehydrogenase, cytosolic
   2-Oxobutanoate + CoA + NAD+ → CO2 + NADH + Propanoyl-CoA  (cytosol)
   Genes: k141_32_51 or k141_55_53

5. SERDA
   L-Serine → 2-aminoprop-2-enoate + H2O + H+  (cytosol)
   Genes: k141_55_111

6. APDH
   2-aminoprop-2-enoate + H2O + H+ → Ammonium + Pyruvate  (cytosol)

7. L-serine ammonia-lyase, EC 4.3.1.15, 4.3.1.17, 4.3.1.19
   L-Serine → H+ + Ammonia + Pyruvate  (cytosol)
   Genes: k141_13_15